One subsystem of SRR9220700.asm1 (Gibbons-Lab/2021_microbiome_course_data), a genome-scale metabolic model of an organism or community that the file does not name: 3 reactions and 2 genes.
The model file names no subsystems; reactions are grouped by the subsystem or pathway that their identifiers have in BiGG, VMH, KEGG or MetaCyc, so a group may be only a fragment of its pathway.

reaction | equation | compartment | EC | gene rule | PMID
Acetolactate synthase (step 2) | 2-(alpha-Hydroxyethyl)thiamine diphosphate + Pyruvate → (S)-2-Acetolactate + Thiamine diphosphate | cytosol | - | k141_61_18 or k141_71_42 | -
Ketol-acid reductoisomerase | (S)-2-Aceto-2-hydroxybutanoate → (R)-3-Hydroxy-3-methyl-2-oxopentanoate | cytosol | - | - | -
Ketol-acid reductoisomerase, (R)-2,3-Dihydroxy-3-methylpentanoate forming | (R)-3-Hydroxy-3-methyl-2-oxopentanoate + H+ + NADPH → (R)-2,3-Dihydroxy-3-methylpentanoate + NADP+ | cytosol | - | - | -

Genes: k141_61_18, k141_71_42

Subsystem: Amino acid metabolism: Valine, Leucine and Isoleucine biosynthesis